Reactions with no subsystem in an organism or community that the file does not name (part 1 of 2)
Subsystem of SRR22360818_bin.16 (ParkinsonLab/Chicken_microbiome), a genome-scale metabolic model of an organism or community that the file does not name. It holds 397 reactions and 34 genes.

1. trehalose transport via PEP:Pyr PTS (rxn02005_c0)
   Phosphoenolpyruvate [cytosol] + TRHL [extracellular space] => Pyruvate [cytosol] + Trehalose 6-phosphate [cytosol]
   Genes: k141_4596_7685_9085

2. pyruvate reversible transport via proton symport (rxn05469_c0)
   H+ [extracellular space] + Pyruvate [extracellular space] <=> H+ [cytosol] + Pyruvate [cytosol]
   Genes: k141_54716_3645_2887

3. D-Alanine:2-oxoglutarate aminotransferase (rxn00849_c0), EC 2.6.1.21, 2.6.1.10
   2-Oxoglutarate + D-Alanine <=> Pyruvate + D-Glutamate  (cytosol)

4. 3-deoxy-D-manno-octulosonate D-arabinose-lyase (pyruvate-forming) (rxn01151_c0), EC 4.1.2.23
   KDO <=> Pyruvate + D-Arabinose  (cytosol)

5. 1-Deoxy-D-xylulose-5-phosphate pyruvate-lyase (carboxylating) (rxn03909_c0), EC 2.2.1.7
   H+ + Pyruvate + Glyceraldehyde3-phosphate => CO2 + 1-deoxy-D-xylulose5-phosphate  (cytosol)

6. 1-Deoxy-D-xylulose-5-phosphate isomeroreductase (rxn03958_c0), EC 1.1.1.267
   NADP + 2-C-methyl-D-erythritol4-phosphate <=> H+ + NADPH + 1-deoxy-D-xylulose5-phosphate  (cytosol)

7. pyruvate:2-oxobutanoate acetaldehydetransferase (decarboxylating) (rxn08043_c0), EC 2.2.1.6, 4.1.3.18
   H+ + Pyruvate + 2-Oxobutyrate => CO2 + 2-Aceto-2-hydroxybutanoate  (cytosol)

8. 2,3-dihydroxy-3-methylvalerate dehydrogenase (isomerizing) (rxn19029_c0), EC 1.1.1.86, 1.1.1.89
   NADP + 2,3-Dihydroxy-3-methylvalerate <=> H+ + NADPH + 2-Aceto-2-hydroxybutanoate  (cytosol)

9. D-arabinose aldose-ketose-isomerase (rxn01152_c0), EC 5.3.1.3
   D-Arabinose <=> D-Ribulose  (cytosol)

10. D-arabinitol:NAD+ 2-oxidoreductase (D-ribulose-forming) (rxn04932_c0), EC 1.1.1.250
   NAD + D-Lyxitol <=> H+ + NADH + D-Ribulose  (cytosol)

11. ATP phosphohydrolase (polar-amino-acid-importing) (rxn05146_c0), EC 3.6.3.21
   H2O [cytosol] + ATP [cytosol] + L-Glutamate [extracellular space] => Phosphate [cytosol] + H+ [cytosol] + ADP [cytosol] + L-Glutamate [cytosol]
   Genes: k141_22477_1041_316 or k141_24358_2667_3383

12. Bacterial Gram-negative biomass reaction (bio1)
   34.9229 H2O + 40.1655 ATP + 0.00394667 NAD + 0.00394667 CoA + 0.204843 L-Serine + 0.249808 L-Glutamate + 0.249808 L-Glutamine + 0.228825 L-Aspartate + 0.487626 L-Alanine + 0.581554 Glycine + 0.203371 GTP + 0.32575 L-Lysine + 0.228825 L-Asparagine + 0.00394667 TPP + 0.0539586 L-Tryptophan + 0.175865 L-Phenylalanine + 0.1309 L-Tyrosine + 0.240815 L-Threonine + 0.00394667 NADP + 0.0869334 L-Cysteine + 0.0899311 L-Histidine + 0.209839 L-Proline + 0.00394667 10-Formyltetrahydrofolate + 0.0246833 TTP + 0.00394667 Siroheme + 0.00729432 Fe2+ + 0.00394667 S-Adenosyl-L-methionine + 0.00729432 Sulfate + 0.0137989 Bactoprenyl diphosphate + 0.126317 CTP + 0.00394667 FAD + 0.00394667 Tetrahydrofolate + 0.00394667 Heme + 0.00729432 Mn2+ + 0.00729432 Zn2+ + 0.280785 L-Arginine + 0.427672 L-Leucine + 0.00729432 Co2+ + 0.401692 L-Valine + 0.275789 L-Isoleucine + 0.00729432 fe3 + 0.145888 L-Methionine + 0.00394667 ACP + 0.00729432 Ca2+ + 0.00729432 Cu2+ + 0.00729432 K+ + 0.00729432 Cl- + 0.00729432 Mg + 0.0246833 dATP + 0.025486 dCTP + 0.025486 dGTP + 0.136423 UTP + 0.00394667 GSH + 0.00394667 Putrescine + 0.00394667 Spermidine + 0.00394667 5-Methyltetrahydrofolate + 0.00394667 Pyridoxal phosphate + 0.00394667 Riboflavin + 0.00394667 Calomide + 0.0104045 Phosphatidylglycerol dioctadecanoyl + 0.0104045 Stearoylcardiolipin (B. subtilis) + 0.0104045 Diisoheptadecanoylphosphatidylglycerol + 0.0104045 Isoheptadecanoylcardiolipin (B. subtilis) + 0.0104045 Dianteisoheptadecanoylphosphatidylglycerol + 0.0104045 Anteisoheptadecanoylcardiolipin (B. subtilis) + 0.0104045 phosphatidylethanolamine dioctadecanoyl + 0.0104045 Dianteisoheptadecanoylphosphatidylethanolamine + 0.0104045 Diisoheptadecanoylphosphatidylethanolamine + 0.0137989 core oligosaccharide lipid A + 0.0137989 Peptidoglycan polymer (n subunits) => 0.731926 PPi + 39.9927 Phosphate + 40 H+ + 40 ADP + 0.00394667 apo-ACP + 0.00394667 Dimethylbenzimidazole + 0.00394667 Cobinamide + 0.0137989 Peptidoglycan polymer (n-1 subunits) + Biomass  (cytosol)

13. Nicotinate-nucleotide:dimethylbenzimidazole phospho-D-ribosyltransferase (rxn02897_c0), EC 2.4.2.21
   Nicotinate ribonucleotide + Dimethylbenzimidazole <=> H+ + Niacin + alpha-Ribazole 5'-phosphate  (cytosol)

14. alpha-ribazole 5-phosphate phosphatase (rxn03150_c0), EC 3.1.3.73
   H2O + alpha-Ribazole 5'-phosphate => Phosphate + alpha-Ribazole  (cytosol)

15. Adenosylcobalamin 5'-phosphate synthase (rxn03538_c0), EC 2.7.8.26
   alpha-Ribazole + Adenosylcobinamide-GDP <=> H+ + GMP + Calomide  (cytosol)

16. ATP:GMP phosphotransferase (rxn00239_c0), EC 2.7.4.8
   H+ + ATP + GMP <=> ADP + GDP  (cytosol)

17. Guanosine 5'-monophosphate phosphohydrolase (rxn00913_c0), EC 3.1.3.5
   H2O + GMP => Phosphate + Guanosine  (cytosol)

18. Guanosine ion-coupled transport (rxn05204_c0)
   H+ [extracellular space] + Guanosine [extracellular space] <=> H+ [cytosol] + Guanosine [cytosol]
   Genes: k141_35300_34244_32742

19. transport of guanosine [extraorganism-cytosol](secondary symport) (rxn12427_c0)
   H+ [extracellular space] + Guanosine [periplasm] <=> H+ [cytosol] + Guanosine [cytosol]
   Genes: k141_35300_34244_32742

20. ATP:cobinamide Cobeta-adenosyltransferase (rxn05029_c0), EC 2.5.1.17
   ATP + Cobinamide <=> Triphosphate + Adenosyl cobinamide  (cytosol)

21. adenylate kinase (Inorganic triphosphate) (rxn10052_c0)
   H+ + Triphosphate + AMP <=> PPi + ADP  (cytosol)

22. Adenosyl cobinamide kinase (rxn03536_c0), EC 2.7.1.156
   ATP + Adenosyl cobinamide => H+ + ADP + Adenosyl cobinamide phosphate  (cytosol)

23. Adenosyl cobinamide phosphate guanyltransferase (rxn03537_c0), EC 2.7.7.62
   GTP + Adenosyl cobinamide phosphate <=> PPi + Adenosylcobinamide-GDP  (cytosol)

24. CoA:apo-[acyl-carrier-protein] pantetheinephosphotransferase (rxn06023_c0), EC 2.7.8.7
   CoA + apo-ACP <=> H+ + ACP + Adenosine 3-5-bisphosphate  (cytosol)

25. Adenosine 3',5'-bisphosphate 3'-phosphohydrolase (rxn00137_c0), EC 3.1.3.7
   H2O + Adenosine 3-5-bisphosphate => Phosphate + AMP  (cytosol)

26. Malonyl-CoA:[acyl-carrier-protein] S-malonyltransferase (rxn05465_c0), EC 2.3.1.39
   ACP + Malonyl-CoA => CoA + Malonyl-acyl-carrierprotein-  (cytosol)

27. fatty-acyl-ACP synthase (n-C12:0ACP), mitochondrial (rxn09439_c0)
   3 H+ + 2 NADPH + Decanoyl-ACP + Malonyl-acyl-carrierprotein- => H2O + CO2 + 2 NADP + Dodecanoyl-ACP + ACP  (cytosol)

28. Endotoxin Synthesis (lauroyl transferase) (rxn06865_c0), EC 2.3.1.-, 2.3.1.241
   Dodecanoyl-ACP + kdo2-lipid iva => ACP + Lauroyl-KDO2-lipid IV(A)  (cytosol)

29. Endotoxin Synthesis (myristoyl transferase) (rxn06848_c0), EC 2.3.1.-
   Myristoyl-ACP + Lauroyl-KDO2-lipid IV(A) => ACP + kdo2-lipid a  (cytosol)

30. heptosyltransferase I (LPS core synthesis) (rxn08710_c0), EC 2.4.-.-
   ADP-L-glycero-D-manno-heptose + kdo2-lipid a => ADP + heptosyl-kdo2-lipidA  (cytosol)

31. heptosyltransferase II (LPS core synthesis) (rxn08711_c0), EC 2.-.-.-
   ADP-L-glycero-D-manno-heptose + heptosyl-kdo2-lipidA <=> ADP + heptosyl-heptosyl-kdo2-lipidA  (cytosol)

32. LPS heptose kinase I (LPS core synthesis) (rxn08708_c0)
   ATP + heptosyl-heptosyl-kdo2-lipidA => H+ + ADP + phospho-heptosyl-heptosyl-kdo2-lipidA  (cytosol)

33. heptosyltransferase III (LPS core synthesis) (rxn08712_c0)
   ADP-L-glycero-D-manno-heptose + phospho-heptosyl-heptosyl-kdo2-lipidA <=> ADP + heptosyl-phospho-heptosyl-heptosyl-kdo2-lipidA  (cytosol)

34. LPS heptose kinase II (LPS core synthesis) (rxn08709_c0)
   ATP + heptosyl-phospho-heptosyl-heptosyl-kdo2-lipidA => H+ + ADP + phospho-heptosyl-phospho-heptosyl-heptosyl-kdo2-lipidA  (cytosol)

35. 3-deoxy-D-manno-octulosonic acid transferase III (LPS core biosynthesis) (rxn08954_c0)
   CMP-KDO + phospho-heptosyl-phospho-heptosyl-heptosyl-kdo2-lipidA => H+ + CMP + kdo-phospho-heptosyl-phospho-heptosyl-heptosyl-kdo2-lipidA  (cytosol)

36. rhamnosyltransferase I (LPS core biosynthesis) (rxn09225_c0)
   4 H+ + dTDP-rhamnose + kdo-phospho-heptosyl-phospho-heptosyl-heptosyl-kdo2-lipidA => dTDP + inner core oligosaccharide lipid A  (cytosol)

37. ATP:dTDP phosphotransferase (rxn01512_c0), EC 2.7.4.6
   ATP + dTDP <=> ADP + TTP  (cytosol)

38. ATP:dTMP phosphotransferase (rxn01513_c0), EC 2.7.4.12, 2.7.4.13, 2.7.4.9
   H+ + ATP + dTMP <=> ADP + dTDP  (cytosol)

39. glucosyltransferase I (LPS core synthesis) (rxn08618_c0)
   UDP-glucose + inner core oligosaccharide lipid A => 4 H+ + UDP + glucosyl-inner core oligosaccharide lipid A  (cytosol)

40. galactosyltransferase I (LPS core synthesis) (rxn08583_c0)
   UDP-glucose + glucosyl-inner core oligosaccharide lipid A <=> UDP + galactosyl-glucosyl-inner core oligosaccharide lipid A  (cytosol)

41. glucosyltransferase II (LPS core synthesis) (rxn08619_c0)
   UDP-glucose + galactosyl-glucosyl-inner core oligosaccharide lipid A <=> UDP + glucosyl-galactosyl-glucosyl-inner core oligosaccharide lipid A  (cytosol)

42. glucosyltransferase III (LPS core synthesis) (rxn08620_c0)
   UDP-glucose + glucosyl-galactosyl-glucosyl-inner core oligosaccharide lipid A <=> UDP + glucosyl-glucosyl-galactosyl-glucosyl-inner core oligosaccharide lipid A  (cytosol)

43. heptosyltransferase IV (LPS core synthesis) (rxn08713_c0)
   ADP-L-glycero-D-manno-heptose + glucosyl-glucosyl-galactosyl-glucosyl-inner core oligosaccharide lipid A <=> ADP + core oligosaccharide lipid A  (cytosol)

44. 3-Hydroxyacyl ACP:CoA Transacylase (rxn12752_c0)
   CoA + (R)-3-Hydroxydecanoyl-[acyl-carrier protein] <=> ACP + (R)-Hydroxydecanoyl-CoA  (cytosol)

45. Fatty acid biosynthesis (n-C14:0) (rxn10097_c0)
   17 H+ + 12 NADPH + 5 Malonyl-acyl-carrierprotein- + Acetoacetyl-ACP => 6 H2O + 5 CO2 + 12 NADP + Myristoyl-ACP + 5 ACP  (cytosol)

46. Peptidoglycan subunit synthesis (rxn10199_c0)
   Undecaprenyl-diphospho-N-acetylmuramoyl--N-acetylglucosamine-L-ala-D-glu-meso-2-6-diaminopimeloyl-D-ala-D-ala + Peptidoglycan polymer (n-1 subunits) <=> Bactoprenyl diphosphate + Peptidoglycan polymer (n subunits)  (cytosol)

47. L-Glutamate:L-cysteine gamma-ligase (ADP-forming) (rxn00646_c0), EC 6.3.2.2
   ATP + L-Glutamate + L-Cysteine => Phosphate + H+ + ADP + gamma-Glutamylcysteine  (cytosol)

48. gamma-L-Glutamyl-L-cysteine:glycine ligase (ADP-forming) (rxn00351_c0), EC 6.3.2.3
   ATP + Glycine + gamma-Glutamylcysteine => Phosphate + H+ + ADP + GSH  (cytosol)

49. L-glutamine:D-fructose-6-phosphate isomerase (deaminating) (rxn15064_c0), EC 2.6.1.16, 5.3.1.19
   L-Glutamine + 6-O-phosphonato-beta-D-fructofuranose <=> L-Glutamate + D-Glucosamine phosphate  (cytosol)

50. D-Glucose-ABC transport (rxn05147_c0), EC 7.5.2.-
   H2O [cytosol] + ATP [cytosol] + D-Glucose [extracellular space] => Phosphate [cytosol] + H+ [cytosol] + D-Glucose [cytosol] + ADP [cytosol]
   Genes: k141_33506_4574_5809 or k141_35300_34235_32736

51. D-glucose aldose-ketose-isomerase (rxn00223_c0), EC 5.3.1.5
   D-Glucose <=> D-Fructose  (cytosol)

52. D-fructose transport in via proton symport (rxn09681_c0)
   H+ [extracellular space] + D-Fructose [extracellular space] <=> H+ [cytosol] + D-Fructose [cytosol]
   Genes: k141_22160_5594_7342

53. D-Glucose-1-phosphate:riboflavin 5'-phosphotransferase (rxn00393_c0), EC 2.7.1.42
   Glucose-1-phosphate + Riboflavin <=> D-Glucose + FMN  (cytosol)

54. rxn11139 (rxn11139_c0)
   Phosphate + Maltose <=> D-Glucose + Glucose-1-phosphate  (cytosol)

55. ATP:D-glucose 6-phosphotransferase (rxn00216_c0), EC 2.7.1.1, 2.7.1.2
   D-Glucose + ATP => H+ + ADP + D-glucose-6-phosphate  (cytosol)

56. alpha-D-Glucose 1-phosphate 1,6-phosphomutase (rxn00704_c0), EC 5.4.2.2, 2.7.5.1
   Glucose-1-phosphate <=> D-glucose-6-phosphate  (cytosol)

57. myo-Inositol Synthesis (rxn33927_c0), EC 3.1.3.25
   H2O + D-glucose-6-phosphate => Phosphate + L-Inositol  (cytosol)

58. Myo-inositol transporter 1 (rxn05593_c0)
   H+ [extracellular space] + L-Inositol [extracellular space] <=> H+ [cytosol] + L-Inositol [cytosol]
   Genes: k141_35300_34244_32742

59. Na+/myo-inositol symporter (periplasm) (rxn08752_c0)
   Na+ [extracellular space] + L-Inositol [extracellular space] <=> L-Inositol [cytosol] + Na+ [cytosol]
   Genes: k141_35300_34244_32742

60. ATP:FMN adenylyltransferase (rxn00122_c0), EC 2.7.7.2
   ATP + FMN <=> PPi + FAD  (cytosol)

61. ATP phosphohydrolase (polar-amino-acid-importing) (rxn05151_c0), EC 3.6.3.21
   H2O [cytosol] + ATP [cytosol] + L-Lysine [extracellular space] => Phosphate [cytosol] + H+ [cytosol] + ADP [cytosol] + L-Lysine [cytosol]
   Genes: k141_22477_1041_316 or k141_22477_2560_1046 or k141_24358_2667_3383

62. ATP phosphohydrolase (polar-amino-acid-importing) (rxn05152_c0), EC 3.6.3.21
   H2O [cytosol] + ATP [cytosol] + L-Aspartate [extracellular space] => Phosphate [cytosol] + H+ [cytosol] + ADP [cytosol] + L-Aspartate [cytosol]
   Genes: k141_24358_2667_3383

63. IMP:L-aspartate ligase (GDP-forming) (rxn00838_c0), EC 6.3.4.4
   L-Aspartate + GTP + IMP => Phosphate + 2 H+ + GDP + Adenylosuccinate  (cytosol)

64. N6-(1,2-dicarboxyethyl)AMP AMP-lyase (fumarate-forming) (rxn00800_c0), EC 4.3.2.2
   Adenylosuccinate <=> AMP + Fumarate  (cytosol)

65. 1-(5'-Phosphoribosyl)-5-amino-4-(N-succinocarboxamide)-imidazole AMP-lyase (rxn03136_c0), EC 4.3.2.2
   SAICAR <=> H+ + AICAR + Fumarate  (cytosol)

66. fumarate reductase (rxn08528_c0), EC 1.3.5.4
   Fumarate + 2-Demethylmenaquinol 8 => Succinate + 2-Demethylmenaquinone 8  (cytosol)

67. Propanoyl-CoA: succinate CoA-transferase (rxn09174_c0), EC 2.8.3.-
   Propionyl-CoA + Succinate <=> Succinyl-CoA + Propionate  (cytosol)

68. Succinyl-CoA:glycine C-succinyl-transferase(decarboxylating) (rxn00599_c0), EC 2.3.1.37
   H+ + Glycine + Succinyl-CoA => CO2 + CoA + 5-Aminolevulinate  (cytosol)

69. 5-aminolevulinate hydro-lyase (adding 5-aminolevulinate and cyclizing; porphobilinogen-forming) (rxn00029_c0), EC 4.2.1.24
   2 5-Aminolevulinate => 2 H2O + H+ + Porphobilinogen  (cytosol)

70. porphobilinogen:(4-[2-carboxyethyl]-3-[carboxymethyl]pyrrol-2-yl)methyltransferase (hydrolysing) (rxn00060_c0), EC 2.5.1.61, 4.3.1.8
   H2O + 4 Porphobilinogen => 4 NH3 + Hydroxymethylbilane  (cytosol)

71. Hydroxymethylbilane hydro-lyase(cyclizing) (rxn02264_c0), EC 4.2.1.75
   Hydroxymethylbilane <=> H2O + UroporphyrinogenIII  (cytosol)

72. Uroporphyrinogen-III carboxy-lyase (rxn02288_c0), EC 4.1.1.37
   4 H+ + UroporphyrinogenIII => 4 CO2 + CoproporphyrinogenIII  (cytosol)

73. coproporphyrinogen-III:S-adenosyl-L-methionine oxidoreductase(decarboxylating) (rxn04704_c0), EC 1.3.98.3, 1.3.99.22
   2 S-Adenosyl-L-methionine + CoproporphyrinogenIII => 2 CO2 + 2 L-Methionine + ProtoporphyrinogenIX + 2 5'-Deoxyadenosine  (cytosol)

74. ATP:L-methionine S-adenosyltransferase (rxn00126_c0), EC 2.5.1.6
   H2O + ATP + L-Methionine => PPi + Phosphate + H+ + S-Adenosyl-L-methionine  (cytosol)

75. S-Adenosyl-L-methionine:glycine N-methyltransferase (rxn00270_c0), EC 2.1.1.20
   Glycine + S-Adenosyl-L-methionine <=> H+ + S-Adenosyl-homocysteine + Sarcosine  (cytosol)

76. S-adenosyl-L-methionine:N,N-dimethylglycine N-methyltransferase (rxn05011_c0), EC 2.1.1.-, 2.1.1.157, 2.1.1.161
   H+ + S-Adenosyl-homocysteine + BET => S-Adenosyl-L-methionine + Dimethylglycine  (cytosol)

77. dimethylglycine dehydrogenase (rxn12739_c0), EC 1.5.99.2
   H2O + H+ + FAD + Dimethylglycine <=> FADH2 + Formaldehyde + Sarcosine  (cytosol)

78. formaldehyde transport via diffusion (extracellular to periplasm) (rxn08461_c0)
   Formaldehyde [cytosol] <=> Formaldehyde [extracellular space]

79. protoporphyrinogen oxidase (anaerobic) (rxn09180_c0), EC 1.3.3.4
   3 Fumarate + ProtoporphyrinogenIX => Protoporphyrin + 3 Succinate  (cytosol)

80. protoheme ferro-lyase (protoporphyrin-forming) (rxn00224_c0), EC 4.99.1.1
   Fe2+ + Protoporphyrin <=> 2 H+ + Heme  (cytosol)

81. heme-transporting ATPase (rxn09115_c0), EC 3.6.3.41
   H2O [cytosol] + ATP [cytosol] + Heme [cytosol] => Phosphate [cytosol] + H+ [cytosol] + ADP [cytosol] + Heme [extracellular space]
   Genes: k141_22099_1737_346

82. Heme transport via ABC system (rxn05148_c0)
   H2O [cytosol] + ATP [cytosol] + Heme [extracellular space] => Phosphate [cytosol] + H+ [cytosol] + ADP [cytosol] + Heme [cytosol]
   Genes: k141_22099_1737_346

83. 5-deoxyadenosine phosphorylase (rxn39250_c0)
   Phosphate + 5'-Deoxyadenosine => Adenine + 5-Deoxyribose-1-phosphate  (cytosol)

84. S-methyl-5-thioribose-1-phosphate isomerase (rxn39251_c0)
   5-Deoxyribose-1-phosphate <=> 5-deoxy-D-ribulose-1-phosphate-c0  (cytosol)

85. 5-deoxyribulose-1-phosphate aldolase (rxn39252_c0), EC 4.1.2.62
   5-deoxy-D-ribulose-1-phosphate-c0 <=> Acetaldehyde + Glycerone-phosphate  (cytosol)

86. acetaldehyde transport via diffusion (extracellular to periplasm) (rxn08032_c0)
   Acetaldehyde [cytosol] <=> Acetaldehyde [extracellular space]

87. L-aspartate oxidase (rxn13812_c0)
   L-Aspartate + Glycerone-phosphate + FAD => 2 H2O + Phosphate + FADH2 + Quinolinate  (cytosol)

88. Nicotinate-nucleotide:pyrophosphate phosphoribosyltransferase (carboxylating) (rxn02402_c0), EC 2.4.2.19
   H+ + PRPP + Quinolinate => PPi + CO2 + Nicotinate ribonucleotide  (cytosol)

89. ATP:nicotinamide-nucleotide adenylyltransferase (rxn02155_c0), EC 2.7.7.18
   ATP + Nicotinate ribonucleotide <=> PPi + Deamido-NAD  (cytosol)

90. Nicotinate D-ribonucleotide phosphohydrolase (rxn02400_c0), EC 3.1.3.5
   H2O + Nicotinate ribonucleotide => Phosphate + Nicotinate D-ribonucleoside  (cytosol)

91. propionate transp or t in via proton symp or t (rxn05634_c0), EC 2.A.20.-.-
   H+ [extracellular space] + Propionate [extracellular space] <=> H+ [cytosol] + Propionate [cytosol]

92. NADH dehydrogenase (demethylmenaquinone-8 & 2.8 protons) (rxn10124_c0), EC 7.1.1.2, 1.6.5.3
   3.8 H+ [cytosol] + NADH [cytosol] + 2-Demethylmenaquinone 8 [cytosol] => NAD [cytosol] + 2.8 H+ [extracellular space] + 2-Demethylmenaquinol 8 [cytosol]

93. Fumarate dependent DHORD (rxn13251_c0), EC 1.3.98.1, 1.3.3.1
   S-Dihydroorotate + Fumarate => Orotate + Succinate  (cytosol)

94. Orotidine-5'-phosphate:diphosphate phospho-alpha-D-ribosyl-transferase (rxn01362_c0), EC 2.4.2.10
   PRPP + Orotate => PPi + H+ + Orotidylic acid  (cytosol)

95. 5-formaminoimidazole-4-carboxamide-1-beta-D-ribofuranosyl 5'-monophosphate synthetase (rxn04784_c0), EC 6.3.4.-, 6.3.4.23
   ATP + Formate + AICAR => Phosphate + ADP + FAICAR  (cytosol)

96. IMP 1,2-hydrolase (decyclizing) (rxn00832_c0), EC 2.1.2.3, 3.5.4.10
   H2O + IMP <=> FAICAR  (cytosol)

97. Carbamoyl-phosphate:L-aspartate carbamoyltransferase (rxn01018_c0), EC 2.1.3.2
   L-Aspartate + Carbamoylphosphate <=> Phosphate + H+ + N-Carbamoyl-L-aspartate  (cytosol)

98. 1-(5-Phosphoribosyl)-5-amino-4-carboxyimidazole:L-aspartate ligase (ADP-forming) (rxn03147_c0), EC 6.3.2.6
   ATP + L-Aspartate + 5'-Phosphoribosyl-4-carboxy-5-aminoimidazole => Phosphate + H+ + ADP + SAICAR  (cytosol)

99. ATP phosphohydrolase (polar-amino-acid-importing) (rxn05154_c0), EC 3.6.3.21, 3.A.1.3.-
   H2O [cytosol] + ATP [cytosol] + L-Arginine [extracellular space] => Phosphate [cytosol] + H+ [cytosol] + ADP [cytosol] + L-Arginine [cytosol]
   Genes: k141_22477_1041_316 or k141_22477_2560_1046 or k141_24358_2667_3383

100. L-Arginine iminohydrolase (rxn00395_c0), EC 3.5.3.6
   H2O + L-Arginine => NH3 + Citrulline  (cytosol)

101. Carbamoyl-phosphate:L-ornithine carbamoyltransferase (rxn01019_c0), EC 2.1.3.3
   Ornithine + Carbamoylphosphate <=> Phosphate + H+ + Citrulline  (cytosol)

102. L-arginine carboxy-lyase (agmatine-forming) (rxn00405_c0), EC 4.1.1.19
   H+ + L-Arginine => CO2 + Agmatine  (cytosol)

103. Agmatine iminohydrolase (rxn01029_c0), EC 3.5.3.12
   H2O + Agmatine => NH3 + N-Carbamoylputrescine  (cytosol)

104. Carbamoyl-phosphate:putrescine carbamoyltransferase (rxn01020_c0), EC 2.1.3.6
   Putrescine + Carbamoylphosphate <=> Phosphate + H+ + N-Carbamoylputrescine  (cytosol)

105. arginine/ornithine antiporter (periplasm) (rxn08153_c0)
   Ornithine [cytosol] + L-Arginine [extracellular space] <=> L-Arginine [cytosol] + Ornithine [extracellular space]

106. ornithine transport via ABC system (rxn05156_c0), EC 3.6.3.21
   H2O [cytosol] + ATP [cytosol] + Ornithine [extracellular space] => Phosphate [cytosol] + H+ [cytosol] + ADP [cytosol] + Ornithine [cytosol]
   Genes: k141_22477_1041_316 or k141_24358_2667_3383

107. ATP phosphohydrolase (polar-amino-acid-importing) (rxn05155_c0), EC 3.6.3.21, 7.4.2.1
   H2O [cytosol] + ATP [cytosol] + L-Glutamine [extracellular space] => Phosphate [cytosol] + H+ [cytosol] + ADP [cytosol] + L-Glutamine [cytosol]
   Genes: k141_22477_1041_316 or k141_24358_2667_3383

108. 5'-Phosphoribosylformylglycinamide:L-glutamine amido-ligase (ADP-forming) (rxn03084_c0), EC 6.3.5.3
   H2O + ATP + L-Glutamine + N-Formyl-GAR => Phosphate + H+ + ADP + L-Glutamate + 5'-Phosphoribosylformylglycinamidine  (cytosol)

109. 2-(Formamido)-N1-(5-phosphoribosyl)acetamidine cyclo-ligase (ADP-forming) (rxn02937_c0), EC 6.3.3.1
   ATP + 5'-Phosphoribosylformylglycinamidine => Phosphate + H+ + ADP + AIR  (cytosol)

110. phosphoribosylaminoimidazole carboxylase (ATP-dependent) (rxn10053_c0)
   H2O + CO2 + ATP + AIR => Phosphate + 2 H+ + ADP + 5'-Phosphoribosyl-4-carboxy-5-aminoimidazole  (cytosol)

111. Pyridoxal 5-phosphate synthase (rxn05144_c0), EC 4.3.3.6
   L-Glutamine + Glyceraldehyde3-phosphate + D-Ribulose5-phosphate => 3 H2O + Phosphate + H+ + L-Glutamate + Pyridoxal phosphate  (cytosol)

112. nonpolar-amino-acid-transporting ATPase (rxn05161_c0), EC 3.6.3.22
   H2O [cytosol] + ATP [cytosol] + L-Leucine [extracellular space] => Phosphate [cytosol] + H+ [cytosol] + ADP [cytosol] + L-Leucine [cytosol]
   Genes: k141_10318_43264_44022 or k141_54716_3645_2887

113. Aminotransferase (rxn11202_c0)
   L-Tryptophan + 4MOP <=> Indolepyruvate + L-Leucine  (cytosol)

114. D-galactose transport via ABC system (rxn05162_c0)
   H2O [cytosol] + ATP [cytosol] + Galactose [extracellular space] => Phosphate [cytosol] + H+ [cytosol] + ADP [cytosol] + Galactose [cytosol]
   Genes: k141_35300_34235_32736

115. ATP phosphohydrolase (polar-amino-acid-importing) (rxn05164_c0), EC 3.6.3.21
   H2O [cytosol] + ATP [cytosol] + L-Histidine [extracellular space] => Phosphate [cytosol] + H+ [cytosol] + ADP [cytosol] + L-Histidine [cytosol]
   Genes: k141_22477_1041_316 or k141_22477_2560_1046 or k141_24358_2667_3383

116. HISt2 (rxn05299_c0)
   L-Histidine [extracellular space] + H+ [extracellular space] <=> H+ [cytosol] + L-Histidine [cytosol]

117. nonpolar-amino-acid-transporting ATPase (rxn05165_c0), EC 3.6.3.22
   H2O [cytosol] + ATP [cytosol] + L-Proline [extracellular space] => Phosphate [cytosol] + H+ [cytosol] + ADP [cytosol] + L-Proline [cytosol]
   Genes: k141_22477_1041_316 or k141_24358_2667_3383

118. L-proline transport in via proton symport (rxn05638_c0)
   L-Proline [extracellular space] + H+ [extracellular space] <=> H+ [cytosol] + L-Proline [cytosol]

119. D-xylose transport via ABC system (rxn05167_c0)
   H2O [cytosol] + ATP [cytosol] + Xylose [extracellular space] => Phosphate [cytosol] + H+ [cytosol] + ADP [cytosol] + Xylose [cytosol]
   Genes: k141_35300_34244_32742

120. D-xylose aldose-ketose-isomerase (rxn01044_c0), EC 5.3.1.5
   Xylose <=> D-Lyxulose  (cytosol)

121. D-arabinitol:NAD 4-oxidoreductase (rxn03883_c0), EC 1.1.1.11
   NAD + D-Lyxitol <=> H+ + NADH + D-Lyxulose  (cytosol)

122. D-xylose transport in via proton symport (rxn05671_c0)
   Xylose [extracellular space] + H+ [extracellular space] <=> H+ [cytosol] + Xylose [cytosol]

123. nonpolar-amino-acid-transporting ATPase (rxn05168_c0), EC 3.6.3.22
   H2O [cytosol] + ATP [cytosol] + L-Valine [extracellular space] => Phosphate [cytosol] + H+ [cytosol] + ADP [cytosol] + L-Valine [cytosol]
   Genes: k141_10318_43264_44022 or k141_22477_1041_316 or k141_24358_2667_3383 or k141_54716_3645_2887

124. L-valine transport in via sodium symport (rxn05242_c0)
   L-Valine [extracellular space] + Na+ [extracellular space] <=> L-Valine [cytosol] + Na+ [cytosol]
   Genes: k141_62890_1773_3062

125. L-valine transport in via proton symport (rxn05669_c0)
   L-Valine [extracellular space] + H+ [extracellular space] <=> H+ [cytosol] + L-Valine [cytosol]
   Genes: k141_62890_1773_3062

126. ATP phosphohydrolase (polar-amino-acid-importing) (rxn05169_c0), EC 3.6.3.21
   H2O [cytosol] + ATP [cytosol] + L-Threonine [extracellular space] => Phosphate [cytosol] + H+ [cytosol] + ADP [cytosol] + L-Threonine [cytosol]
   Genes: k141_10318_43264_44022 or k141_24358_2667_3383 or k141_54716_3645_2887

127. L-arabinose transport via ABC system (rxn05173_c0)
   H2O [cytosol] + ATP [cytosol] + L-Arabinose [extracellular space] => Phosphate [cytosol] + H+ [cytosol] + ADP [cytosol] + L-Arabinose [cytosol]
   Genes: k141_35300_34244_32742

128. thiamine transport via ABC system (rxn05177_c0), EC 7.6.2.p
   H2O [cytosol] + ATP [cytosol] + Thiamin [extracellular space] => Phosphate [cytosol] + H+ [cytosol] + ADP [cytosol] + Thiamin [cytosol]

129. ATP:thiamine diphosphotransferase (rxn00440_c0), EC 2.7.6.2
   ATP + Thiamin => H+ + AMP + TPP  (cytosol)

130. Thiamine transporter (rxn09657_c0)
   Thiamin [extracellular space] + H+ [extracellular space] <=> H+ [cytosol] + Thiamin [cytosol]

131. Transport of cytidine, extracellular (rxn05198_c0)
   H+ [extracellular space] + Cytidine [extracellular space] <=> H+ [cytosol] + Cytidine [cytosol]
   Genes: k141_35300_34244_32742

132. cytidine transport in via sodium symport (rxn10857_c0)
   Cytidine [extracellular space] + Na+ [extracellular space] <=> Cytidine [cytosol] + Na+ [cytosol]
   Genes: k141_35300_34244_32742

133. Cytidine aminohydrolase (rxn01368_c0), EC 3.5.4.5, 3.5.4.14
   H2O + H+ + Cytidine => NH3 + Uridine  (cytosol)

134. Xanthine ion-coupled transport (rxn05202_c0), EC 2.A.40.-.-
   H+ [extracellular space] + XAN [extracellular space] <=> H+ [cytosol] + XAN [cytosol]
   Genes: k141_66314_1468_167

135. transport of xanthine [extraorganism-cytosol](secondary symport) (rxn12440_c0)
   H+ [extracellular space] + XAN [periplasm] <=> H+ [cytosol] + XAN [cytosol]
   Genes: k141_66314_1468_167

136. Transport of citrate, extracellular (rxn05211_c0), EC 2.A.1.6.-
   3 H+ [extracellular space] + Citrate [extracellular space] <=> 3 H+ [cytosol] + Citrate [cytosol]
   Genes: k141_15399_8067_6796

137. transport of citrate [extraorganism-cytosol](secondary symport) (rxn12371_c0)
   H+ [extracellular space] + Citrate [periplasm] <=> H+ [cytosol] + Citrate [cytosol]
   Genes: k141_15399_8067_6796

138. citrate transport in via proton symport (rxn12792_c0), EC 2.A.1.6.-
   3 H+ [extracellular space] + Citrate [extracellular space] <=> 3 H+ [cytosol] + Citrate [cytosol]

139. nonpolar-amino-acid-transporting ATPase (rxn05219_c0), EC 3.6.3.22
   H2O [cytosol] + ATP [cytosol] + L-Methionine [extracellular space] => Phosphate [cytosol] + H+ [cytosol] + ADP [cytosol] + L-Methionine [cytosol]
   Genes: k141_54716_3645_2887 or k141_55930_4946_3972

140. Biotin ABC transporter (rxn05223_c0)
   H2O [cytosol] + ATP [cytosol] + BIOT [extracellular space] => Phosphate [cytosol] + H+ [cytosol] + ADP [cytosol] + BIOT [cytosol]
   Genes: k141_1650_2857_3681

141. D-glucose transport via PEP:Pyr PTS (rxn05226_c0)
   Phosphoenolpyruvate [cytosol] + D-Glucose [extracellular space] => Pyruvate [cytosol] + D-glucose-6-phosphate [cytosol]
   Genes: k141_24507_3783_5150

142. INSt2r (rxn05316_c0)
   H+ [extracellular space] + Inosine [extracellular space] <=> H+ [cytosol] + Inosine [cytosol]
   Genes: k141_35300_34244_32742

143. transport of inosine [extraorganism-cytosol](secondary symport) (rxn12445_c0)
   H+ [extracellular space] + Inosine [periplasm] <=> H+ [cytosol] + Inosine [cytosol]
   Genes: k141_35300_34244_32742

144. ADNt2r (rxn05318_c0)
   H+ [extracellular space] + Adenosine [extracellular space] <=> H+ [cytosol] + Adenosine [cytosol]
   Genes: k141_35300_34244_32742

145. transport of adenosine [extraorganism-cytosol](secondary symport) (rxn12381_c0)
   H+ [extracellular space] + Adenosine [periplasm] <=> H+ [cytosol] + Adenosine [cytosol]
   Genes: k141_35300_34244_32742

146. iron (II) transport via ABC system (rxn05555_c0)
   H2O [cytosol] + ATP [cytosol] + Fe2+ [extracellular space] => Phosphate [cytosol] + H+ [cytosol] + ADP [cytosol] + Fe2+ [cytosol]
   Genes: k141_22099_1737_346 or k141_35300_6424_5399 or k141_35300_13516_14889 or k141_58253_6236_7504 or k141_9627_9252_11048

147. D-fructose transport via PEP:Pyr PTS (rxn05560_c0)
   Phosphoenolpyruvate [cytosol] + D-Fructose [extracellular space] => Pyruvate [cytosol] + D-fructose-1-phosphate [cytosol]
   Genes: k141_22160_5594_7342 or k141_4596_7685_9085 or k141_52111_630_2555

148. D-glucosamine transport via PEP:Pyr PTS (rxn05569_c0)
   Phosphoenolpyruvate [cytosol] + GLUM [extracellular space] => Pyruvate [cytosol] + D-Glucosamine phosphate [cytosol]
   Genes: k141_24507_3795_5258 or k141_4596_7685_9085

149. potassium irreversible transport via proton symporter (rxn05595_c0), EC 2.A.37.-.-
   H+ [cytosol] + K+ [extracellular space] <=> H+ [extracellular space] + K+ [cytosol]
   Genes: k141_47217_1710_3143

150. D-mannose transport via PEP:Pyr PTS (rxn05610_c0)
   Phosphoenolpyruvate [cytosol] + D-Mannose [extracellular space] => Pyruvate [cytosol] + D-mannose-6-phosphate [cytosol]
   Genes: k141_4596_7685_9085

151. D-mannose-6-phosphate aldose-ketose-isomerase (rxn00559_c0), EC 5.3.1.8
   D-mannose-6-phosphate <=> D-fructose-6-phosphate  (cytosol)

152. D-fructose-6-phosphate D-erythrose-4-phosphate-lyase (adding phosphate; acetyl-phosphate-forming) (rxn00548_c0), EC 4.1.2.22
   Phosphate + D-fructose-6-phosphate => H2O + Acetylphosphate + D-Erythrose4-phosphate  (cytosol)

153. sedoheptulose-7-phosphate:D-glyceraldehyde-3-phosphate glyceronetransferase (rxn01333_c0), EC 2.2.1.2
   Glyceraldehyde3-phosphate + Sedoheptulose7-phosphate <=> D-fructose-6-phosphate + D-Erythrose4-phosphate  (cytosol)

154. Glucosamine-6-phosphate deaminase (rxn13141_c0)
   H2O + D-Glucosamine1-phosphate <=> NH3 + D-fructose-6-phosphate  (cytosol)

155. D-mannose-6-phosphate aldose-ketose-isomerase (rxn15270_c0), EC 5.3.1.8
   D-mannose-6-phosphate <=> 6-O-phosphonato-beta-D-fructofuranose  (cytosol)

156. D-fructose-6-phosphate D-erythrose-4-phosphate-lyase (adding phosphate, acetyl-phosphate-forming) (rxn15060_c0), EC 4.1.2.22
   Phosphate + 6-O-phosphonato-beta-D-fructofuranose => H2O + Acetylphosphate + D-Erythrose4-phosphate  (cytosol)

157. UDP-glucose:D-fructose-6-phosphate 2-alpha-D-glucosyltransferase (rxn15062_c0), EC 2.4.1.14
   UDP-glucose + 6-O-phosphonato-beta-D-fructofuranose <=> UDP + 6-Phosphosucrose  (cytosol)

158. ATP:D-fructose-6-phosphate 1-phosphotransferase (rxn15493_c0), EC 2.7.1.11
   ATP + 6-O-phosphonato-beta-D-fructofuranose => H+ + ADP + 1,6-di-O-phosphonato-beta-D-fructofuranose  (cytosol)

159. CTP:D-fructose-6-phosphate 1-phosphotransferase (rxn15063_c0), EC 2.7.1.11
   CTP + 6-O-phosphonato-beta-D-fructofuranose => H+ + CDP + 1,6-di-O-phosphonato-beta-D-fructofuranose  (cytosol)

160. CTP:pyruvate 2-O-phosphotransferase (rxn00411_c0), EC 2.7.1.40
   H+ + CDP + Phosphoenolpyruvate => Pyruvate + CTP  (cytosol)

161. CTP:3-deoxy-D-manno-octulosonate cytidylyltransferase (rxn02405_c0), EC 2.7.7.38
   CTP + KDO => PPi + H+ + CMP-KDO  (cytosol)

162. CMP-3-deoxy-D-manno-oct-2-ulosonate:lipid IVA 3-deoxy-D-manno-oct-2-ulosonate transferase (rxn03182_c0), EC 2.4.99.12
   CMP-KDO + Lipid IV(A) => H+ + CMP + KDO-lipid IV(A)  (cytosol)

163. CMP-3-deoxy-D-manno-oct-2-ulosonate:(KDO)-lipid IVA 3-deoxy-D-manno-oct-2-ulosonate transferase (rxn03439_c0), EC 2.4.99.13
   CMP-KDO + KDO-lipid IV(A) => H+ + CMP + kdo2-lipid iva  (cytosol)

164. CDP-diacylglycerol synthetase (n-C18:0) (rxn08311_c0), EC 2.7.7.41
   CTP + 1,2-dioctadecanoyl-sn-glycerol 3-phosphate => PPi + H+ + CDP-1,2-dioctadecanoylglycerol  (cytosol)

165. Phosphatidylglycerol synthase (n-C18:0) (rxn09113_c0), EC 2.7.8.5
   Glycerol-3-phosphate + CDP-1,2-dioctadecanoylglycerol => CMP + Phosphatidylglycerophosphate dioctadecanoyl  (cytosol)

166. phosphatidylglycerol phosphate phosphatase (n-C18:0) (rxn09106_c0), EC 3.1.3.27
   H2O + Phosphatidylglycerophosphate dioctadecanoyl => Phosphate + H+ + Phosphatidylglycerol dioctadecanoyl  (cytosol)

167. stearoyl-cardiolipin synthase (rxn10336_c0)
   2 Phosphatidylglycerol dioctadecanoyl <=> Glycerol + Stearoylcardiolipin (B. subtilis)  (cytosol)

168. isoheptadecanoyl-cardiolipin synthase (rxn10337_c0)
   2 Diisoheptadecanoylphosphatidylglycerol <=> Glycerol + Isoheptadecanoylcardiolipin (B. subtilis)  (cytosol)

169. anteisoheptadecanoyl-cardiolipin synthase (rxn10338_c0)
   2 Dianteisoheptadecanoylphosphatidylglycerol <=> Glycerol + Anteisoheptadecanoylcardiolipin (B. subtilis)  (cytosol)

170. Glycerol hydro-lyase (rxn15106_c0), EC 4.2.1.30
   Glycerol => H2O + L-Lactaldehyde  (cytosol)

171. Propane-1,2-diol:NAD+ oxidoreductase (rxn01615_c0), EC 1.1.1.77
   NAD + 1,2-Propanediol <=> H+ + NADH + L-Lactaldehyde  (cytosol)

172. Phosphatidylserine syntase (n-C18:0) (rxn09210_c0), EC 2.7.8.8
   L-Serine + CDP-1,2-dioctadecanoylglycerol => 2 H+ + CMP + phosphatidylserine dioctadecanoyl  (cytosol)

173. Phosphatidylserine decarboxylase (n-C18:0) (rxn09202_c0), EC 4.1.1.65
   2 H+ + phosphatidylserine dioctadecanoyl => CO2 + phosphatidylethanolamine dioctadecanoyl  (cytosol)

174. isoheptadecanoyl-phosphatidate cytidylyltransferase (rxn10220_c0), EC 2.7.7.41
   CTP + 1,2-diisoheptadecanoyl-sn-glycerol 3-phosphate <=> PPi + H+ + CDP-1,2-diisoheptadecanoylglycerol  (cytosol)

175. isoheptadecanoyl-CDPdiacylglycerol-serine O-phosphatidyltransferase (rxn10226_c0), EC 2.7.8.8
   L-Serine + CDP-1,2-diisoheptadecanoylglycerol => 2 H+ + CMP + Diisoheptadecanoylphosphatidylserine  (cytosol)

176. isoheptadecanoyl-phosphatidylserine decarboxylase (rxn10232_c0), EC 4.1.1.65
   2 H+ + Diisoheptadecanoylphosphatidylserine <=> CO2 + Diisoheptadecanoylphosphatidylethanolamine  (cytosol)

177. isoheptadecanoyl-CDPdiacylglycerol:sn-glycerol-3-phosphate 3-phosphatidyltransferase (rxn10259_c0), EC 2.7.8.5
   Glycerol-3-phosphate + CDP-1,2-diisoheptadecanoylglycerol <=> CMP + Diisoheptadecanoylphosphatidylglycerophosphate  (cytosol)

178. isoheptadecanoyl-Phosphatidylglycerophosphate phosphohydrolase (rxn10265_c0), EC 3.1.3.27
   H2O + Diisoheptadecanoylphosphatidylglycerophosphate => Phosphate + H+ + Diisoheptadecanoylphosphatidylglycerol  (cytosol)

179. anteisoheptadecanoyl-phosphatidate cytidylyltransferase (rxn10221_c0), EC 2.7.7.41
   CTP + 1,2-dianteisoheptadecanoyl-sn-glycerol 3-phosphate <=> PPi + H+ + CDP-1,2-dianteisoheptadecanoylglycerol  (cytosol)

180. anteisoheptadecanoyl-CDPdiacylglycerol-serine O-phosphatidyltransferase (rxn10227_c0), EC 2.7.8.8
   L-Serine + CDP-1,2-dianteisoheptadecanoylglycerol => 2 H+ + CMP + Dianteisoheptadecanoylphosphatidylserine  (cytosol)

181. anteisoheptadecanoyl-phosphatidylserine decarboxylase (rxn10233_c0), EC 4.1.1.65
   2 H+ + Dianteisoheptadecanoylphosphatidylserine <=> CO2 + Dianteisoheptadecanoylphosphatidylethanolamine  (cytosol)

182. anteisoheptadecanoyl-CDPdiacylglycerol:sn-glycerol-3-phosphate 3-phosphatidyltransferase (rxn10260_c0), EC 2.7.8.5
   Glycerol-3-phosphate + CDP-1,2-dianteisoheptadecanoylglycerol <=> CMP + Dianteisoheptadecanoylphosphatidylglycerophosphate  (cytosol)

183. anteisoheptadecanoyl-Phosphatidylglycerophosphate phosphohydrolase (rxn10266_c0), EC 3.1.3.27
   H2O + Dianteisoheptadecanoylphosphatidylglycerophosphate => Phosphate + H+ + Dianteisoheptadecanoylphosphatidylglycerol  (cytosol)

184. D-Mannitol-1-phosphate:NAD+ 5-oxidoreductase (rxn15354_c0), EC 1.1.1.140
   NAD + D-mannitol-1-phosphate <=> H+ + NADH + 6-O-phosphonato-beta-D-fructofuranose  (cytosol)

185. mannitol transport via PEP:Pyr PTS (rxn05617_c0)
   Phosphoenolpyruvate [cytosol] + D-Mannitol [extracellular space] => Pyruvate [cytosol] + D-mannitol-1-phosphate [cytosol]
   Genes: k141_52111_630_2555

186. Na(+)-transporting ATPase (rxn05622_c0), EC 3.6.3.7, 7.2.2.1, 7.2.2.3
   H2O [cytosol] + ATP [cytosol] + Na+ [cytosol] => Phosphate [cytosol] + H+ [cytosol] + ADP [cytosol] + Na+ [extracellular space]
   Genes: k141_17489_3294_5957 or k141_37872_2777_1686

187. L-rhamnose transport via proton symport (rxn05646_c0)
   H+ [extracellular space] + L-Rhamnose [extracellular space] <=> H+ [cytosol] + L-Rhamnose [cytosol]
   Genes: k141_53217_2211_1342

188. sucrose transport via PEP:Pyr PTS (rxn05655_c0)
   Phosphoenolpyruvate [cytosol] + Sucrose [extracellular space] => Pyruvate [cytosol] + 6-Phosphosucrose [cytosol]
   Genes: k141_4596_7685_9085

189. Xanthosine transport via proton symport (rxn05680_c0)
   H+ [extracellular space] + Xanthosine [extracellular space] <=> H+ [cytosol] + Xanthosine [cytosol]
   Genes: k141_35300_34244_32742

190. L-fucose transport via proton symport (rxn05691_c0)
   H+ [extracellular space] + L-Fucose [extracellular space] <=> H+ [cytosol] + L-Fucose [cytosol]
   Genes: k141_35300_34244_32742

191. L-alanine transport via ABC system (periplasm) (rxn08097_c0), EC 3.6.3.22
   H2O [cytosol] + ATP [cytosol] + L-Alanine [extracellular space] => Phosphate [cytosol] + H+ [cytosol] + ADP [cytosol] + L-Alanine [cytosol]
   Genes: k141_10318_43264_44022 or k141_22477_1041_316 or k141_24358_2667_3383 or k141_24507_11560_10547 or k141_53217_2214_1267 or k141_54716_3645_2887